One subsystem of Model Exported from COBRA Toolbox (emilpaulitz/PCM), a genome-scale metabolic model of an organism or community that the file does not name: 154 reactions and 2 genes (part 2 of 2).

79. phytyl ester synthase, EC 2.3.1.-
   [FA0705] CoA 16:2(7Z,10Z) [(7Z,10Z)-Hexadecadienoyl-CoA] [chloroplastMembrane] + [GL0201] DG(16:1(7Z)_16:0) [chloroplastMembrane] => CoA [chloroplast] + [GL0301] TG(16:0_16:1(7Z)_16:2(7Z,10Z)) [plastoglobuli]
   Genes: ATAre_1_1G50270 or ATAre_1_3G35650

80. phytyl ester synthase, EC 2.3.1.-
   [FA0705] CoA 16:2(7Z,10Z) [(7Z,10Z)-Hexadecadienoyl-CoA] [chloroplastMembrane] + [GL0201] DG(16:1(7Z)/16:1(7Z)) [chloroplastMembrane] => CoA [chloroplast] + [GL0301] TG(16:1(7Z)_16:1(7Z)_16:2(7Z,10Z)) [plastoglobuli]
   Genes: ATAre_1_1G50270 or ATAre_1_3G35650

81. phytyl ester synthase, EC 2.3.1.-
   [FA0705] CoA 16:2(7Z,10Z) [(7Z,10Z)-Hexadecadienoyl-CoA] [chloroplastMembrane] + [GL0201] DG(16:1(7Z)_16:2(7Z,10Z)) [chloroplastMembrane] => CoA [chloroplast] + [GL0301] TG(16:1(7Z)_16:2(7Z,10Z)_16:2(7Z,10Z)) [plastoglobuli]
   Genes: ATAre_1_1G50270 or ATAre_1_3G35650

82. phytyl ester synthase, EC 2.3.1.-
   [FA0705] CoA 16:2(7Z,10Z) [(7Z,10Z)-Hexadecadienoyl-CoA] [chloroplastMembrane] + [GL0201] DG(16:2(7Z,10Z)/16:3(7Z,10Z,13Z)) [chloroplastMembrane] => CoA [chloroplast] + [GL0301] TG(16:2(7Z,10Z)_16:2(7Z,10Z)_16:3(7Z,10Z,13Z)) [plastoglobuli]
   Genes: ATAre_1_1G50270 or ATAre_1_3G35650

83. phytyl ester synthase, EC 2.3.1.-
   [FA0705] CoA 16:2(7Z,10Z) [(7Z,10Z)-Hexadecadienoyl-CoA] [chloroplastMembrane] + [GL0201] DG(18:1(9Z)/16:0), prokaryotic [chloroplastMembrane] => CoA [chloroplast] + [GL0301] TG(16:0_16:2(7Z,10Z)_18:1(9Z)) [plastoglobuli]
   Genes: ATAre_1_1G50270 or ATAre_1_3G35650

84. phytyl ester synthase, EC 2.3.1.-
   [FA0705] CoA 16:2(7Z,10Z) [(7Z,10Z)-Hexadecadienoyl-CoA] [chloroplastMembrane] + [GL0201] DG(18:1(9Z)/16:1(7Z)), prokaryotic [chloroplastMembrane] => CoA [chloroplast] + [GL0301] TG(16:1(7Z)_16:2(7Z,10Z)_18:1(9Z)) [plastoglobuli]
   Genes: ATAre_1_1G50270 or ATAre_1_3G35650

85. phytyl ester synthase, EC 2.3.1.-
   [FA0705] CoA 16:2(7Z,10Z) [(7Z,10Z)-Hexadecadienoyl-CoA] [chloroplastMembrane] + [GL0201] DG(16:0/18:3(9Z,12Z,15Z)), eukaryotic [chloroplastMembrane] => CoA [chloroplast] + [GL0301] TG(16:0_16:2(7Z,10Z)_18:3(9Z,12Z,15Z)) [plastoglobuli]
   Genes: ATAre_1_1G50270 or ATAre_1_3G35650

86. phytyl ester synthase, EC 2.3.1.-
   [FA0705] CoA 16:2(7Z,10Z) [(7Z,10Z)-Hexadecadienoyl-CoA] [chloroplastMembrane] + [GL0201] DG(18:1(9Z)/16:2(7Z,10Z)), prokaryotic [chloroplastMembrane] => CoA [chloroplast] + [GL0301] TG(16:2(7Z,10Z)_16:2(7Z,10Z)_18:1(9Z)) [plastoglobuli]
   Genes: ATAre_1_1G50270 or ATAre_1_3G35650

87. phytyl ester synthase, EC 2.3.1.-
   [FA0705] CoA 16:2(7Z,10Z) [(7Z,10Z)-Hexadecadienoyl-CoA] [chloroplastMembrane] + [GL0201] DG(18:2(9Z,12Z)/16:1(7Z)), prokaryotic [chloroplastMembrane] => CoA [chloroplast] + [GL0301] TG(16:1(7Z)_16:2(7Z,10Z)_18:2(9Z,12Z)) [plastoglobuli]
   Genes: ATAre_1_1G50270 or ATAre_1_3G35650

88. phytyl ester synthase, EC 2.3.1.-
   [FA0705] CoA 16:2(7Z,10Z) [(7Z,10Z)-Hexadecadienoyl-CoA] [chloroplastMembrane] + [GL0201] DG(18:2(9Z,12Z)/16:2(7Z,10Z)), prokaryotic [chloroplastMembrane] => CoA [chloroplast] + [GL0301] TG(16:2(7Z,10Z)_16:2(7Z,10Z)_18:2(9Z,12Z)) [plastoglobuli]
   Genes: ATAre_1_1G50270 or ATAre_1_3G35650

89. phytyl ester synthase, EC 2.3.1.-
   [FA0705] CoA 16:2(7Z,10Z) [(7Z,10Z)-Hexadecadienoyl-CoA] [chloroplastMembrane] + [GL0201] DG(18:2(9Z,12Z)/16:3(7Z,10Z,13Z)), prokaryotic [chloroplastMembrane] => CoA [chloroplast] + [GL0301] TG(16:2(7Z,10Z)_16:3(7Z,10Z,13Z)_18:2(9Z,12Z)) [plastoglobuli]
   Genes: ATAre_1_1G50270 or ATAre_1_3G35650

90. phytyl ester synthase, EC 2.3.1.-
   [FA0705] CoA 16:2(7Z,10Z) [(7Z,10Z)-Hexadecadienoyl-CoA] [chloroplastMembrane] + [GL0201] DG(18:3(9Z,12Z,15Z)/16:2(7Z,10Z)), prokaryotic [chloroplastMembrane] => CoA [chloroplast] + [GL0301] TG(16:2(7Z,10Z)_16:2(7Z,10Z)_18:3(9Z,12Z,15Z)) [plastoglobuli]
   Genes: ATAre_1_1G50270 or ATAre_1_3G35650

91. phytyl ester synthase, EC 2.3.1.-
   [FA0705] CoA 16:2(7Z,10Z) [(7Z,10Z)-Hexadecadienoyl-CoA] [chloroplastMembrane] + [GL0201] DG(18:3(9Z,12Z,15Z)/16:3(7Z,10Z,13Z)), prokaryotic [chloroplastMembrane] => CoA [chloroplast] + [GL0301] TG(16:2(7Z,10Z)_16:3(7Z,10Z,13Z)_18:3(9Z,12Z,15Z)) [plastoglobuli]
   Genes: ATAre_1_1G50270 or ATAre_1_3G35650

92. phytyl ester synthase, EC 2.3.1.-
   [FA0705] CoA 16:2(7Z,10Z) [(7Z,10Z)-Hexadecadienoyl-CoA] [chloroplastMembrane] + [GL0201] DG(18:1(9Z)_18:2(9Z,12Z)) [chloroplastMembrane] => CoA [chloroplast] + [GL0301] TG(16:2(7Z,10Z)_18:1(9Z)_18:2(9Z,12Z)) [plastoglobuli]
   Genes: ATAre_1_1G50270 or ATAre_1_3G35650

93. phytyl ester synthase, EC 2.3.1.-
   [FA0705] CoA 16:2(7Z,10Z) [(7Z,10Z)-Hexadecadienoyl-CoA] [chloroplastMembrane] + [GL0201] DG(18:2(9Z,12Z)/18:2(9Z,12Z)) [chloroplastMembrane] => CoA [chloroplast] + [GL0301] TG(16:2(7Z,10Z)_18:2(9Z,12Z)_18:2(9Z,12Z)) [plastoglobuli]
   Genes: ATAre_1_1G50270 or ATAre_1_3G35650

94. phytyl ester synthase, EC 2.3.1.-
   [FA0705] CoA 16:2(7Z,10Z) [(7Z,10Z)-Hexadecadienoyl-CoA] [chloroplastMembrane] + [GL0201] DG(18:3(9Z,12Z,15Z)/18:3(9Z,12Z,15Z)) [chloroplastMembrane] => CoA [chloroplast] + [GL0301] TG(16:2(7Z,10Z)_18:3(9Z,12Z,15Z)_18:3(9Z,12Z,15Z)) [plastoglobuli]
   Genes: ATAre_1_1G50270 or ATAre_1_3G35650

95. phytyl ester synthase, EC 2.3.1.-
   [FA0705] CoA 16:3(7Z,10Z,13Z) [(7Z,10Z,13Z)-Hexadecatrienoyl-CoA] [chloroplastMembrane] + [GL0201] DG(16:0/16:0) [chloroplastMembrane] => CoA [chloroplast] + [GL0301] TG(16:0/16:0/16:3(7Z,10Z,13Z)) [plastoglobuli]
   Genes: ATAre_1_1G50270 or ATAre_1_3G35650

96. phytyl ester synthase, EC 2.3.1.-
   [FA0705] CoA 16:3(7Z,10Z,13Z) [(7Z,10Z,13Z)-Hexadecatrienoyl-CoA] [chloroplastMembrane] + [GL0201] DG(16:1(7Z)_16:0) [chloroplastMembrane] => CoA [chloroplast] + [GL0301] TG(16:1(7Z)/16:0/16:3(7Z,10Z,13Z)) [plastoglobuli]
   Genes: ATAre_1_1G50270 or ATAre_1_3G35650

97. phytyl ester synthase, EC 2.3.1.-
   [FA0706] 16:0-acp [Hexadecanoyl-[acyl-carrier-protein]] [chloroplast] + [GL0201] DG(16:2(7Z,10Z)/16:3(7Z,10Z,13Z)) [chloroplastMembrane] => holo-[acyl-carrier-protein] [chloroplast] + [GL0301] TG(16:2(7Z,10Z)/16:3(7Z,10Z,13Z)/16:0) [plastoglobuli]
   Genes: ATAre_1_1G50270 or ATAre_1_3G35650

98. phytyl ester synthase, EC 2.3.1.-
   [FA0705] CoA 16:3(7Z,10Z,13Z) [(7Z,10Z,13Z)-Hexadecatrienoyl-CoA] [chloroplastMembrane] + [GL0201] DG(16:1(7Z)/16:1(7Z)) [chloroplastMembrane] => CoA [chloroplast] + [GL0301] TG(16:1(7Z)/16:1(7Z)/16:3(7Z,10Z,13Z)) [plastoglobuli]
   Genes: ATAre_1_1G50270 or ATAre_1_3G35650

99. phytyl ester synthase, EC 2.3.1.-
   [FA0705] CoA 16:3(7Z,10Z,13Z) [(7Z,10Z,13Z)-Hexadecatrienoyl-CoA] [chloroplastMembrane] + [GL0201] DG(16:1(7Z)_16:2(7Z,10Z)) [chloroplastMembrane] => CoA [chloroplast] + [GL0301] TG(16:1(7Z)_16:2(7Z,10Z)_16:3(7Z,10Z,13Z)) [plastoglobuli]
   Genes: ATAre_1_1G50270 or ATAre_1_3G35650

100. phytyl ester synthase, EC 2.3.1.-
   [FA0705] CoA 16:3(7Z,10Z,13Z) [(7Z,10Z,13Z)-Hexadecatrienoyl-CoA] [chloroplastMembrane] + [GL0201] DG(16:2(7Z,10Z)/16:3(7Z,10Z,13Z)) [chloroplastMembrane] => CoA [chloroplast] + [GL0301] TG(16:2(7Z,10Z)/16:3(7Z,10Z,13Z)/16:3(7Z,10Z,13Z)) [plastoglobuli]
   Genes: ATAre_1_1G50270 or ATAre_1_3G35650

101. phytyl ester synthase, EC 2.3.1.-
   [FA0705] CoA 16:3(7Z,10Z,13Z) [(7Z,10Z,13Z)-Hexadecatrienoyl-CoA] [chloroplastMembrane] + [GL0201] DG(18:1(9Z)/16:0), prokaryotic [chloroplastMembrane] => CoA [chloroplast] + [GL0301] TG(18:1(9Z)/16:0/16:3(7Z,10Z,13Z)) [plastoglobuli]
   Genes: ATAre_1_1G50270 or ATAre_1_3G35650

102. phytyl ester synthase, EC 2.3.1.-
   [FA0705] CoA 16:3(7Z,10Z,13Z) [(7Z,10Z,13Z)-Hexadecatrienoyl-CoA] [chloroplastMembrane] + [GL0201] DG(18:1(9Z)/16:1(7Z)), prokaryotic [chloroplastMembrane] => CoA [chloroplast] + [GL0301] TG(18:1(9Z)/16:1(7Z)/16:3(7Z,10Z,13Z)) [plastoglobuli]
   Genes: ATAre_1_1G50270 or ATAre_1_3G35650

103. phytyl ester synthase, EC 2.3.1.-
   [FA0705] CoA 16:3(7Z,10Z,13Z) [(7Z,10Z,13Z)-Hexadecatrienoyl-CoA] [chloroplastMembrane] + [GL0201] DG(16:0/18:3(9Z,12Z,15Z)), eukaryotic [chloroplastMembrane] => CoA [chloroplast] + [GL0301] TG(16:0_16:3(7Z,10Z,13Z)_18:3(9Z,12Z,15Z)) [plastoglobuli]
   Genes: ATAre_1_1G50270 or ATAre_1_3G35650

104. phytyl ester synthase, EC 2.3.1.-
   [FA0705] CoA 16:3(7Z,10Z,13Z) [(7Z,10Z,13Z)-Hexadecatrienoyl-CoA] [chloroplastMembrane] + [GL0201] DG(18:1(9Z)/16:2(7Z,10Z)), prokaryotic [chloroplastMembrane] => CoA [chloroplast] + [GL0301] TG(16:2(7Z,10Z)_16:3(7Z,10Z,13Z)_18:1(9Z)) [plastoglobuli]
   Genes: ATAre_1_1G50270 or ATAre_1_3G35650

105. phytyl ester synthase, EC 2.3.1.-
   [FA0705] CoA 16:3(7Z,10Z,13Z) [(7Z,10Z,13Z)-Hexadecatrienoyl-CoA] [chloroplastMembrane] + [GL0201] DG(18:2(9Z,12Z)/16:1(7Z)), prokaryotic [chloroplastMembrane] => CoA [chloroplast] + [GL0301] TG(16:1(7Z)_16:3(7Z,10Z,13Z)_18:2(9Z,12Z)) [plastoglobuli]
   Genes: ATAre_1_1G50270 or ATAre_1_3G35650

106. phytyl ester synthase, EC 2.3.1.-
   [FA0705] CoA 16:3(7Z,10Z,13Z) [(7Z,10Z,13Z)-Hexadecatrienoyl-CoA] [chloroplastMembrane] + [GL0201] DG(18:2(9Z,12Z)/16:2(7Z,10Z)), prokaryotic [chloroplastMembrane] => CoA [chloroplast] + [GL0301] TG(16:2(7Z,10Z)_16:3(7Z,10Z,13Z)_18:2(9Z,12Z)) [plastoglobuli]
   Genes: ATAre_1_1G50270 or ATAre_1_3G35650

107. phytyl ester synthase, EC 2.3.1.-
   [FA0706] 16:0-acp [Hexadecanoyl-[acyl-carrier-protein]] [chloroplast] + [GL0201] DG(18:1(9Z)/16:0), prokaryotic [chloroplastMembrane] => holo-[acyl-carrier-protein] [chloroplast] + [GL0301] TG(16:0_16:0_18:1(9Z)) [plastoglobuli]
   Genes: ATAre_1_1G50270 or ATAre_1_3G35650

108. phytyl ester synthase, EC 2.3.1.-
   [FA0705] CoA 16:3(7Z,10Z,13Z) [(7Z,10Z,13Z)-Hexadecatrienoyl-CoA] [chloroplastMembrane] + [GL0201] DG(18:2(9Z,12Z)/16:3(7Z,10Z,13Z)), prokaryotic [chloroplastMembrane] => CoA [chloroplast] + [GL0301] TG(18:2(9Z,12Z)/16:3(7Z,10Z,13Z)/16:3(7Z,10Z,13Z)) [plastoglobuli]
   Genes: ATAre_1_1G50270 or ATAre_1_3G35650

109. phytyl ester synthase, EC 2.3.1.-
   [FA0705] CoA 16:3(7Z,10Z,13Z) [(7Z,10Z,13Z)-Hexadecatrienoyl-CoA] [chloroplastMembrane] + [GL0201] DG(18:3(9Z,12Z,15Z)/16:2(7Z,10Z)), prokaryotic [chloroplastMembrane] => CoA [chloroplast] + [GL0301] TG(16:2(7Z,10Z)_16:3(7Z,10Z,13Z)_18:3(9Z,12Z,15Z)) [plastoglobuli]
   Genes: ATAre_1_1G50270 or ATAre_1_3G35650

110. phytyl ester synthase, EC 2.3.1.-
   [FA0705] CoA 16:3(7Z,10Z,13Z) [(7Z,10Z,13Z)-Hexadecatrienoyl-CoA] [chloroplastMembrane] + [GL0201] DG(18:3(9Z,12Z,15Z)/16:3(7Z,10Z,13Z)), prokaryotic [chloroplastMembrane] => CoA [chloroplast] + [GL0301] TG(18:3(9Z,12Z,15Z)/16:3(7Z,10Z,13Z)/16:3(7Z,10Z,13Z)) [plastoglobuli]
   Genes: ATAre_1_1G50270 or ATAre_1_3G35650

111. phytyl ester synthase, EC 2.3.1.-
   [FA0705] CoA 16:3(7Z,10Z,13Z) [(7Z,10Z,13Z)-Hexadecatrienoyl-CoA] [chloroplastMembrane] + [GL0201] DG(18:1(9Z)_18:2(9Z,12Z)) [chloroplastMembrane] => CoA [chloroplast] + [GL0301] TG(16:3(7Z,10Z,13Z)_18:1(9Z)_18:2(9Z,12Z)) [plastoglobuli]
   Genes: ATAre_1_1G50270 or ATAre_1_3G35650

112. phytyl ester synthase, EC 2.3.1.-
   [FA0705] CoA 16:3(7Z,10Z,13Z) [(7Z,10Z,13Z)-Hexadecatrienoyl-CoA] [chloroplastMembrane] + [GL0201] DG(18:2(9Z,12Z)/18:2(9Z,12Z)) [chloroplastMembrane] => CoA [chloroplast] + [GL0301] TG(16:3(7Z,10Z,13Z)_18:2(9Z,12Z)_18:2(9Z,12Z)) [plastoglobuli]
   Genes: ATAre_1_1G50270 or ATAre_1_3G35650

113. phytyl ester synthase, EC 2.3.1.-
   [FA0705] CoA 16:3(7Z,10Z,13Z) [(7Z,10Z,13Z)-Hexadecatrienoyl-CoA] [chloroplastMembrane] + [GL0201] DG(18:3(9Z,12Z,15Z)/18:3(9Z,12Z,15Z)) [chloroplastMembrane] => CoA [chloroplast] + [GL0301] TG(16:3(7Z,10Z,13Z)_18:3(9Z,12Z,15Z)_18:3(9Z,12Z,15Z)) [plastoglobuli]
   Genes: ATAre_1_1G50270 or ATAre_1_3G35650

114. phytyl ester synthase, EC 2.3.1.-
   [FA0706] 18:0-acp [Stearoyl-(acyl-carrier-protein)] [chloroplast] + [GL0201] DG(16:0/16:0) [chloroplastMembrane] => holo-[acyl-carrier-protein] [chloroplast] + [GL0301] TG(16:0/16:0/18:0) [plastoglobuli]
   Genes: ATAre_1_1G50270 or ATAre_1_3G35650

115. phytyl ester synthase, EC 2.3.1.-
   [FA0706] 18:0-acp [Stearoyl-(acyl-carrier-protein)] [chloroplast] + [GL0201] DG(16:1(7Z)_16:0) [chloroplastMembrane] => holo-[acyl-carrier-protein] [chloroplast] + [GL0301] TG(16:1(7Z)/16:0/18:0) [plastoglobuli]
   Genes: ATAre_1_1G50270 or ATAre_1_3G35650

116. phytyl ester synthase, EC 2.3.1.-
   [FA0706] 18:0-acp [Stearoyl-(acyl-carrier-protein)] [chloroplast] + [GL0201] DG(16:1(7Z)/16:1(7Z)) [chloroplastMembrane] => holo-[acyl-carrier-protein] [chloroplast] + [GL0301] TG(16:1(7Z)/16:1(7Z)/18:0) [plastoglobuli]
   Genes: ATAre_1_1G50270 or ATAre_1_3G35650

117. phytyl ester synthase, EC 2.3.1.-
   [FA0706] 16:0-acp [Hexadecanoyl-[acyl-carrier-protein]] [chloroplast] + [GL0201] DG(18:1(9Z)/16:1(7Z)), prokaryotic [chloroplastMembrane] => holo-[acyl-carrier-protein] [chloroplast] + [GL0301] TG(16:0_16:1(7Z)_18:1(9Z)) [plastoglobuli]
   Genes: ATAre_1_1G50270 or ATAre_1_3G35650

118. phytyl ester synthase, EC 2.3.1.-
   [FA0706] 18:0-acp [Stearoyl-(acyl-carrier-protein)] [chloroplast] + [GL0201] DG(16:1(7Z)_16:2(7Z,10Z)) [chloroplastMembrane] => holo-[acyl-carrier-protein] [chloroplast] + [GL0301] TG(16:1(7Z)/16:2(7Z,10Z)/18:0) [plastoglobuli]
   Genes: ATAre_1_1G50270 or ATAre_1_3G35650

119. phytyl ester synthase, EC 2.3.1.-
   [FA0706] 18:0-acp [Stearoyl-(acyl-carrier-protein)] [chloroplast] + [GL0201] DG(16:2(7Z,10Z)/16:3(7Z,10Z,13Z)) [chloroplastMembrane] => holo-[acyl-carrier-protein] [chloroplast] + [GL0301] TG(16:2(7Z,10Z)/16:3(7Z,10Z,13Z)/18:0) [plastoglobuli]
   Genes: ATAre_1_1G50270 or ATAre_1_3G35650

120. phytyl ester synthase, EC 2.3.1.-
   [FA0706] 18:0-acp [Stearoyl-(acyl-carrier-protein)] [chloroplast] + [GL0201] DG(18:1(9Z)/16:0), prokaryotic [chloroplastMembrane] => holo-[acyl-carrier-protein] [chloroplast] + [GL0301] TG(18:1(9Z)/16:0/18:0) [plastoglobuli]
   Genes: ATAre_1_1G50270 or ATAre_1_3G35650

121. phytyl ester synthase, EC 2.3.1.-
   [FA0706] 18:0-acp [Stearoyl-(acyl-carrier-protein)] [chloroplast] + [GL0201] DG(18:1(9Z)/16:1(7Z)), prokaryotic [chloroplastMembrane] => holo-[acyl-carrier-protein] [chloroplast] + [GL0301] TG(18:1(9Z)/16:1(7Z)/18:0) [plastoglobuli]
   Genes: ATAre_1_1G50270 or ATAre_1_3G35650

122. phytyl ester synthase, EC 2.3.1.-
   [FA0706] 18:0-acp [Stearoyl-(acyl-carrier-protein)] [chloroplast] + [GL0201] DG(16:0/18:3(9Z,12Z,15Z)), eukaryotic [chloroplastMembrane] => holo-[acyl-carrier-protein] [chloroplast] + [GL0301] TG(16:0/18:3(9Z,12Z,15Z)/18:0) [plastoglobuli]
   Genes: ATAre_1_1G50270 or ATAre_1_3G35650

123. phytyl ester synthase, EC 2.3.1.-
   [FA0706] 18:0-acp [Stearoyl-(acyl-carrier-protein)] [chloroplast] + [GL0201] DG(18:1(9Z)/16:2(7Z,10Z)), prokaryotic [chloroplastMembrane] => holo-[acyl-carrier-protein] [chloroplast] + [GL0301] TG(18:1(9Z)/16:2(7Z,10Z)/18:0) [plastoglobuli]
   Genes: ATAre_1_1G50270 or ATAre_1_3G35650

124. phytyl ester synthase, EC 2.3.1.-
   [FA0706] 18:0-acp [Stearoyl-(acyl-carrier-protein)] [chloroplast] + [GL0201] DG(18:2(9Z,12Z)/16:1(7Z)), prokaryotic [chloroplastMembrane] => holo-[acyl-carrier-protein] [chloroplast] + [GL0301] TG(18:2(9Z,12Z)/16:1(7Z)/18:0) [plastoglobuli]
   Genes: ATAre_1_1G50270 or ATAre_1_3G35650

125. phytyl ester synthase, EC 2.3.1.-
   [FA0706] 18:0-acp [Stearoyl-(acyl-carrier-protein)] [chloroplast] + [GL0201] DG(18:2(9Z,12Z)/16:2(7Z,10Z)), prokaryotic [chloroplastMembrane] => holo-[acyl-carrier-protein] [chloroplast] + [GL0301] TG(18:2(9Z,12Z)/16:2(7Z,10Z)/18:0) [plastoglobuli]
   Genes: ATAre_1_1G50270 or ATAre_1_3G35650

126. phytyl ester synthase, EC 2.3.1.-
   [FA0706] 18:0-acp [Stearoyl-(acyl-carrier-protein)] [chloroplast] + [GL0201] DG(18:2(9Z,12Z)/16:3(7Z,10Z,13Z)), prokaryotic [chloroplastMembrane] => holo-[acyl-carrier-protein] [chloroplast] + [GL0301] TG(18:2(9Z,12Z)/16:3(7Z,10Z,13Z)/18:0) [plastoglobuli]
   Genes: ATAre_1_1G50270 or ATAre_1_3G35650

127. phytyl ester synthase, EC 2.3.1.-
   [FA0706] 16:0-acp [Hexadecanoyl-[acyl-carrier-protein]] [chloroplast] + [GL0201] DG(16:0/18:3(9Z,12Z,15Z)), eukaryotic [chloroplastMembrane] => holo-[acyl-carrier-protein] [chloroplast] + [GL0301] TG(16:0_16:0_18:3(9Z,12Z,15Z)) [plastoglobuli]
   Genes: ATAre_1_1G50270 or ATAre_1_3G35650

128. phytyl ester synthase, EC 2.3.1.-
   [FA0706] 18:0-acp [Stearoyl-(acyl-carrier-protein)] [chloroplast] + [GL0201] DG(18:3(9Z,12Z,15Z)/16:2(7Z,10Z)), prokaryotic [chloroplastMembrane] => holo-[acyl-carrier-protein] [chloroplast] + [GL0301] TG(18:3(9Z,12Z,15Z)/16:2(7Z,10Z)/18:0) [plastoglobuli]
   Genes: ATAre_1_1G50270 or ATAre_1_3G35650

129. phytyl ester synthase, EC 2.3.1.-
   [FA0706] 18:0-acp [Stearoyl-(acyl-carrier-protein)] [chloroplast] + [GL0201] DG(18:3(9Z,12Z,15Z)/16:3(7Z,10Z,13Z)), prokaryotic [chloroplastMembrane] => holo-[acyl-carrier-protein] [chloroplast] + [GL0301] TG(18:3(9Z,12Z,15Z)/16:3(7Z,10Z,13Z)/18:0) [plastoglobuli]
   Genes: ATAre_1_1G50270 or ATAre_1_3G35650

130. phytyl ester synthase, EC 2.3.1.-
   [FA0706] 18:0-acp [Stearoyl-(acyl-carrier-protein)] [chloroplast] + [GL0201] DG(18:1(9Z)_18:2(9Z,12Z)) [chloroplastMembrane] => holo-[acyl-carrier-protein] [chloroplast] + [GL0301] TG(18:1(9Z)/18:2(9Z,12Z)/18:0) [plastoglobuli]
   Genes: ATAre_1_1G50270 or ATAre_1_3G35650

131. phytyl ester synthase, EC 2.3.1.-
   [FA0706] 18:0-acp [Stearoyl-(acyl-carrier-protein)] [chloroplast] + [GL0201] DG(18:2(9Z,12Z)/18:2(9Z,12Z)) [chloroplastMembrane] => holo-[acyl-carrier-protein] [chloroplast] + [GL0301] TG(18:2(9Z,12Z)/18:2(9Z,12Z)/18:0) [plastoglobuli]
   Genes: ATAre_1_1G50270 or ATAre_1_3G35650

132. phytyl ester synthase, EC 2.3.1.-
   [FA0706] 18:0-acp [Stearoyl-(acyl-carrier-protein)] [chloroplast] + [GL0201] DG(18:3(9Z,12Z,15Z)/18:3(9Z,12Z,15Z)) [chloroplastMembrane] => holo-[acyl-carrier-protein] [chloroplast] + [GL0301] TG(18:3(9Z,12Z,15Z)/18:3(9Z,12Z,15Z)/18:0) [plastoglobuli]
   Genes: ATAre_1_1G50270 or ATAre_1_3G35650

133. phytyl ester synthase, EC 2.3.1.-
   [FA0706] 18:1(9Z)-acp [Oleoyl-(acyl-carrier-protein)] [chloroplast] + [GL0201] DG(16:0/16:0) [chloroplastMembrane] => holo-[acyl-carrier-protein] [chloroplast] + [GL0301] TG(16:0_16:0_18:1(9Z)) [plastoglobuli]
   Genes: ATAre_1_1G50270 or ATAre_1_3G35650

134. phytyl ester synthase, EC 2.3.1.-
   [FA0706] 18:1(9Z)-acp [Oleoyl-(acyl-carrier-protein)] [chloroplast] + [GL0201] DG(16:1(7Z)_16:0) [chloroplastMembrane] => holo-[acyl-carrier-protein] [chloroplast] + [GL0301] TG(16:0_16:1(7Z)_18:1(9Z)) [plastoglobuli]
   Genes: ATAre_1_1G50270 or ATAre_1_3G35650

135. phytyl ester synthase, EC 2.3.1.-
   [FA0706] 18:1(9Z)-acp [Oleoyl-(acyl-carrier-protein)] [chloroplast] + [GL0201] DG(16:1(7Z)/16:1(7Z)) [chloroplastMembrane] => holo-[acyl-carrier-protein] [chloroplast] + [GL0301] TG(16:1(7Z)_16:1(7Z)_18:1(9Z)) [plastoglobuli]
   Genes: ATAre_1_1G50270 or ATAre_1_3G35650

136. phytyl ester synthase, EC 2.3.1.-
   [FA0706] 18:1(9Z)-acp [Oleoyl-(acyl-carrier-protein)] [chloroplast] + [GL0201] DG(16:1(7Z)_16:2(7Z,10Z)) [chloroplastMembrane] => holo-[acyl-carrier-protein] [chloroplast] + [GL0301] TG(16:1(7Z)_16:2(7Z,10Z)_18:1(9Z)) [plastoglobuli]
   Genes: ATAre_1_1G50270 or ATAre_1_3G35650

137. galactolipid galactosyltransferase, EC 2.4.1.184
   [GL0501] MGDG(16:2(7Z,10Z)/16:2(7Z,10Z)) + [GL0501] MGDG(18:2(9Z,12Z)_18:3(9Z,12Z,15Z)) => [GL0201] DG(16:2(7Z,10Z)/16:2(7Z,10Z)) + [GL0501] DGDG(18:2(9Z,12Z)_18:3(9Z,12Z,15Z))  (chloroplastMembrane)

138. phytyl ester synthase, EC 2.3.1.-
   [FA0706] 18:1(9Z)-acp [Oleoyl-(acyl-carrier-protein)] [chloroplast] + [GL0201] DG(16:2(7Z,10Z)/16:2(7Z,10Z)) [chloroplastMembrane] => holo-[acyl-carrier-protein] [chloroplast] + [GL0301] TG(16:2(7Z,10Z)_16:2(7Z,10Z)_18:1(9Z)) [plastoglobuli]
   Genes: ATAre_1_1G50270 or ATAre_1_3G35650

139. phytyl ester synthase, EC 2.3.1.-
   [FA0705] CoA 18:2(9Z,12Z) [Linoleoyl-CoA] [chloroplastMembrane] + [GL0201] DG(16:2(7Z,10Z)/16:2(7Z,10Z)) [chloroplastMembrane] => CoA [chloroplast] + [GL0301] TG(16:2(7Z,10Z)_16:2(7Z,10Z)_18:2(9Z,12Z)) [plastoglobuli]
   Genes: ATAre_1_1G50270 or ATAre_1_3G35650

140. phytyl ester synthase, EC 2.3.1.-
   [FA0705] CoA 18:3(9Z,12Z,15Z) [Linolenoyl-CoA] [chloroplastMembrane] + [GL0201] DG(16:2(7Z,10Z)/16:2(7Z,10Z)) [chloroplastMembrane] => CoA [chloroplast] + [GL0301] TG(16:2(7Z,10Z)_16:2(7Z,10Z)_18:3(9Z,12Z,15Z)) [plastoglobuli]
   Genes: ATAre_1_1G50270 or ATAre_1_3G35650

141. phytyl ester synthase, EC 2.3.1.-
   [FA0705] CoA 16:1(7Z) [cis-hexadec-7-enoyl-CoA] [chloroplastMembrane] + [GL0201] DG(16:2(7Z,10Z)/16:2(7Z,10Z)) [chloroplastMembrane] => CoA [chloroplast] + [GL0301] TG(16:1(7Z)_16:2(7Z,10Z)_16:2(7Z,10Z)) [plastoglobuli]
   Genes: ATAre_1_1G50270 or ATAre_1_3G35650

142. phytyl ester synthase, EC 2.3.1.-
   [FA0705] CoA 16:2(7Z,10Z) [(7Z,10Z)-Hexadecadienoyl-CoA] [chloroplastMembrane] + [GL0201] DG(16:2(7Z,10Z)/16:2(7Z,10Z)) [chloroplastMembrane] => CoA [chloroplast] + [GL0301] TG(16:2(7Z,10Z)/16:2(7Z,10Z)/16:2(7Z,10Z)) [plastoglobuli]
   Genes: ATAre_1_1G50270 or ATAre_1_3G35650

143. phytyl ester synthase, EC 2.3.1.-
   [FA0706] 16:0-acp [Hexadecanoyl-[acyl-carrier-protein]] [chloroplast] + [GL0201] DG(16:2(7Z,10Z)/16:2(7Z,10Z)) [chloroplastMembrane] => holo-[acyl-carrier-protein] [chloroplast] + [GL0301] TG(16:2(7Z,10Z)/16:2(7Z,10Z)/16:0) [plastoglobuli]
   Genes: ATAre_1_1G50270 or ATAre_1_3G35650

144. phytyl ester synthase, EC 2.3.1.-
   [FA0705] CoA 16:3(7Z,10Z,13Z) [(7Z,10Z,13Z)-Hexadecatrienoyl-CoA] [chloroplastMembrane] + [GL0201] DG(16:2(7Z,10Z)/16:2(7Z,10Z)) [chloroplastMembrane] => CoA [chloroplast] + [GL0301] TG(16:2(7Z,10Z)_16:2(7Z,10Z)_16:3(7Z,10Z,13Z)) [plastoglobuli]
   Genes: ATAre_1_1G50270 or ATAre_1_3G35650

145. phytyl ester synthase, EC 2.3.1.-
   [FA0706] 18:0-acp [Stearoyl-(acyl-carrier-protein)] [chloroplast] + [GL0201] DG(16:2(7Z,10Z)/16:2(7Z,10Z)) [chloroplastMembrane] => holo-[acyl-carrier-protein] [chloroplast] + [GL0301] TG(16:2(7Z,10Z)/16:2(7Z,10Z)/18:0) [plastoglobuli]
   Genes: ATAre_1_1G50270 or ATAre_1_3G35650

146. galactolipid galactosyltransferase, EC 2.4.1.184
   [GL0501] MGDG(16:2(7Z,10Z)/16:3(7Z,10Z,13Z)) + [GL0501] MGDG(18:2(9Z,12Z)_18:3(9Z,12Z,15Z)) => [GL0201] DG(18:2(9Z,12Z)_18:3(9Z,12Z,15Z)) + [GL0501] DGDG(16:2(7Z,10Z)/16:3(7Z,10Z,13Z))  (chloroplastMembrane)

147. phytyl ester synthase, EC 2.3.1.-
   [FA0706] 18:1(9Z)-acp [Oleoyl-(acyl-carrier-protein)] [chloroplast] + [GL0201] DG(18:2(9Z,12Z)_18:3(9Z,12Z,15Z)) [chloroplastMembrane] => holo-[acyl-carrier-protein] [chloroplast] + [GL0301] TG(18:1(9Z)_18:2(9Z,12Z)_18:3(9Z,12Z,15Z)) [plastoglobuli]
   Genes: ATAre_1_1G50270 or ATAre_1_3G35650

148. phytyl ester synthase, EC 2.3.1.-
   [FA0705] CoA 18:2(9Z,12Z) [Linoleoyl-CoA] [chloroplastMembrane] + [GL0201] DG(18:2(9Z,12Z)_18:3(9Z,12Z,15Z)) [chloroplastMembrane] => CoA [chloroplast] + [GL0301] TG(18:2(9Z,12Z)_18:2(9Z,12Z)_18:3(9Z,12Z,15Z)) [plastoglobuli]
   Genes: ATAre_1_1G50270 or ATAre_1_3G35650

149. phytyl ester synthase, EC 2.3.1.-
   [FA0705] CoA 18:3(9Z,12Z,15Z) [Linolenoyl-CoA] [chloroplastMembrane] + [GL0201] DG(18:2(9Z,12Z)_18:3(9Z,12Z,15Z)) [chloroplastMembrane] => CoA [chloroplast] + [GL0301] TG(18:2(9Z,12Z)_18:3(9Z,12Z,15Z)_18:3(9Z,12Z,15Z)) [plastoglobuli]
   Genes: ATAre_1_1G50270 or ATAre_1_3G35650

150. phytyl ester synthase, EC 2.3.1.-
   [FA0706] 16:0-acp [Hexadecanoyl-[acyl-carrier-protein]] [chloroplast] + [GL0201] DG(18:2(9Z,12Z)_18:3(9Z,12Z,15Z)) [chloroplastMembrane] => holo-[acyl-carrier-protein] [chloroplast] + [GL0301] TG(16:0_18:2(9Z,12Z)_18:3(9Z,12Z,15Z)) [plastoglobuli]
   Genes: ATAre_1_1G50270 or ATAre_1_3G35650

151. phytyl ester synthase, EC 2.3.1.-
   [FA0705] CoA 16:1(7Z) [cis-hexadec-7-enoyl-CoA] [chloroplastMembrane] + [GL0201] DG(18:2(9Z,12Z)_18:3(9Z,12Z,15Z)) [chloroplastMembrane] => CoA [chloroplast] + [GL0301] TG(16:1(7Z)_18:2(9Z,12Z)_18:3(9Z,12Z,15Z)) [plastoglobuli]
   Genes: ATAre_1_1G50270 or ATAre_1_3G35650

152. phytyl ester synthase, EC 2.3.1.-
   [FA0705] CoA 16:2(7Z,10Z) [(7Z,10Z)-Hexadecadienoyl-CoA] [chloroplastMembrane] + [GL0201] DG(18:2(9Z,12Z)_18:3(9Z,12Z,15Z)) [chloroplastMembrane] => CoA [chloroplast] + [GL0301] TG(16:2(7Z,10Z)_18:2(9Z,12Z)_18:3(9Z,12Z,15Z)) [plastoglobuli]
   Genes: ATAre_1_1G50270 or ATAre_1_3G35650

153. phytyl ester synthase, EC 2.3.1.-
   [FA0705] CoA 16:3(7Z,10Z,13Z) [(7Z,10Z,13Z)-Hexadecatrienoyl-CoA] [chloroplastMembrane] + [GL0201] DG(18:2(9Z,12Z)_18:3(9Z,12Z,15Z)) [chloroplastMembrane] => CoA [chloroplast] + [GL0301] TG(16:3(7Z,10Z,13Z)_18:2(9Z,12Z)_18:3(9Z,12Z,15Z)) [plastoglobuli]
   Genes: ATAre_1_1G50270 or ATAre_1_3G35650

154. phytyl ester synthase, EC 2.3.1.-
   [FA0706] 18:0-acp [Stearoyl-(acyl-carrier-protein)] [chloroplast] + [GL0201] DG(18:2(9Z,12Z)_18:3(9Z,12Z,15Z)) [chloroplastMembrane] => holo-[acyl-carrier-protein] [chloroplast] + [GL0301] TG(18:2(9Z,12Z)/18:3(9Z,12Z,15Z)/18:0) [plastoglobuli]
   Genes: ATAre_1_1G50270 or ATAre_1_3G35650

Subsystem: lipid remodeling, cold stress